Terpenoid backbone biosynthesis in an organism or community that the file does not name
Subsystem of SRR9206471.asm1 (Gibbons-Lab/2021_microbiome_course_data), a genome-scale metabolic model of an organism or community that the file does not name. It holds 3 reactions and 3 genes.
The model file names no subsystems; reactions are grouped by the subsystem or pathway that their identifiers have in BiGG, VMH, KEGG or MetaCyc, so a group may be only a fragment of its pathway.

1. Geranylgeranyltranstransferase (GGTT), EC 2.5.1.81
   Geranylgeranyl diphosphate + Isopentenyl diphosphate -> All trans Pentaprenyl diphosphate + Diphosphate  (cytosol)
   Genes: k141_14_25 or k141_27_113

2. Trans pentaprenyltranstransferase (PPTT), EC 2.5.1.-
   Isopentenyl diphosphate + All trans Pentaprenyl diphosphate -> All trans Hexaprenyl diphosphate + Diphosphate  (cytosol)
   Genes: k141_14_25

3. 2C-methyl-D-erythritol 2,4 cyclodiphosphate dehydratase (MECDPDH_syn)
   2-C-methyl-D-erythritol 2,4-cyclodiphosphate + NADPH -> 1-hydroxy-2-methyl-2-(E)-butenyl 4-diphosphate + H2O + NADP+  (cytosol)
   Genes: k141_8_52